# Cardiolipin Biosynthesis CL(12:0/a-17:0/24:0/a-25:0) (SMP0619346)

Organism: Rattus norvegicus
Category: Metabolite Pathway / Metabolic
Propagated by homology from SMP0192471

## Description
Cardiolipin (CL) is an important component of the inner mitochondrial membrane where it constitutes about 20% of the total lipid composition. It is essential for the optimal function of numerous enzymes that are involved in mitochondrial energy metabolism (Wikipedia). Cardiolipin biosynthesis occurs mainly in the mitochondria, but there also exists an alternative synthesis route for CDP-diacylglycerol that takes place in the endoplasmic reticulum. This second route may supplement this pathway. All membrane-localized enzymes are coloured dark green in the image. First, dihydroxyacetone phosphate (or glycerone phosphate) from glycolysis is used by the cytosolic enzyme glycerol-3-phosphate dehydrogenase [NAD(+)] to synthesize sn-glycerol 3-phosphate. Second, the mitochondrial outer membrane enzyme glycerol-3-phosphate acyltransferase esterifies an acyl-group to the sn-1 position of sn-glycerol 3-phosphate to form 1-acyl-sn-glycerol 3-phosphate (lysophosphatidic acid or LPA). Third, the enzyme 1-acyl-sn-glycerol-3-phosphate acyltransferase converts LPA into phosphatidic acid (PA or 1,2-diacyl-sn-glycerol 3-phosphate) by esterifying an acyl-group to the sn-2 position of the glycerol backbone. PA is then transferred to the inner mitochondrial membrane to continue cardiolipin synthesis. Fourth, magnesium-dependent phosphatidate cytidylyltransferase catalyzes the conversion of PA into CDP-diacylglycerol. Fifth, CDP-diacylglycerol--glycerol-3-phosphate 3-phosphatidyltransferase synthesizes phosphatidylglycerophosphate (PGP). Sixth, phosphatidylglycerophosphatase and protein-tyrosine phosphatase dephosphorylates PGP to form phosphatidylglycerol (PG). Last, cardiolipin synthase catalyzes the synthesis of cardiolipin by transferring a phosphatidyl group from a second CDP-diacylglycerol to PG. It requires a divalent metal cation cofactor.

## References
PMID 15057822, PMID 22673903, PMID 15489334, PMID 15632090